Fructose and mannose metabolism in Staphylococcus aureus subsp aureus CIG1213
Subsystem of AGORA2 Staphylococcus aureus subsp aureus CIG1213, a genome-scale metabolic model of Staphylococcus aureus subsp aureus CIG1213, version 2.01. It holds 6 reactions and 6 genes.

reaction | equation | compartment | EC | gene rule | PMID
D-Fructose 1-Phosphate D-Glyceraldehyde-3-Phosphate-Lyase | D-Fructose 1-phosphate <-> Dihydroxyacetone phosphate + D-Glyceraldehyde | cytosol | 4.1.2.13 | DH37_RS17535 | -
Hexokinase (D-Mannose:ATP) | ATP + D-Mannose -> ADP + proton + D-Mannose 6-phosphate | cytosol | 2.7.1.1, 2.7.1.7 | - | -
Mannose-6-Phosphate Isomerase | D-Mannose 6-phosphate <-> D-Fructose 6-phosphate | cytosol | 5.3.1.8 | DH37_RS06700 or DH37_RS17105 | -
mannitol-1-phosphate 5-dehydrogenase | D-Mannitol 1-phosphate + Nicotinamide adenine dinucleotide <-> D-Fructose 6-phosphate + proton + Nicotinamide adenine dinucleotide - reduced | cytosol | 1.1.1.17 | DH37_RS17155 | -
Phosphomannomutase | D-Mannose 1-phosphate <-> D-Mannose 6-phosphate | cytosol | 5.4.2.8 | DH37_RS05965 | -
Hexokinase (D-Fructose:ATP) | ATP + D-Fructose -> ADP + D-Fructose 6-phosphate + proton | cytosol | 2.7.1.1, 2.7.1.4 | DH37_RS16955 | -